output_pathwaytools_HS (PaulineGHG/aucomana): anaerobic energy metabolism (invertebrates, cytosol)
Organism: an organism or community that the file does not name
4 reactions and 8 genes.

- L-alanine <=> D-alanine in the cytosol. alanine racemase, encoded by (CP000802_1_4293) or (CP000802_1_1287).
- L-aspartate + 2-oxoglutarate <=> oxaloacetate + L-glutamate in the cytosol. aspartate transaminase, encoded by CP000802_1_1032.
- (S)-malate + NAD+ <=> oxaloacetate + NADH + H+ in the cytosol. malate/L-lactate dehydrogenase, encoded by (CP000802_1_1557) or (CP000802_1_3427) or (CP000802_1_0853).
- H+ + phosphoenolpyruvate + ADP => ATP + pyruvate in the cytosol. pyruvate kinase I, encoded by (CP000802_1_1749) or (CP000802_1_1941).

Genes: CP000802_1_4293, CP000802_1_1287, CP000802_1_1032, CP000802_1_1557, CP000802_1_3427, CP000802_1_0853, CP000802_1_1749, CP000802_1_1941